# Degradation of aromatic compounds - Paenibacillus sp. IHB B 3084
KEGG pathway paih01220
Organism: Paenibacillus sp. IHB B 3084 (Prokaryotes > Bacteria > Bacilli > Paenibacillus)
Derived from the reference map by orthology, which does not show that the pathway is active here.
Class: Pathway map

[Reactions]
- Catechol => 2-Hydroxymuconate semialdehyde. Catechol + Oxygen <=> 2-Hydroxymuconate semialdehyde (R00816, EC 1.13.11.2). Catalysed by catechol 2,3-dioxygenase: ASL14_25205.
- Acetaldehyde => Acetyl-CoA. Acetaldehyde + CoA + NAD+ <=> Acetyl-CoA + NADH + H+ (R00228, EC 1.2.1.10). Catalysed by acetaldehyde dehydrogenase / alcohol dehydrogenase: ASL14_22685.
- 4-Methylcatechol => 2-Hydroxy-5-methyl-cis,cis-muconic semialdehyde. 4-Methylcatechol + Oxygen <=> 2-Hydroxy-5-methyl-cis,cis-muconic semialdehyde (R05295, EC 1.13.11.2). Catalysed by catechol 2,3-dioxygenase: ASL14_25205.
- trans-Cinnamate => cis-3-(3-Carboxyethenyl)-3,5-cyclohexadiene-1,2-diol. trans-Cinnamate + Oxygen + NADH + H+ <=> cis-3-(3-Carboxyethenyl)-3,5-cyclohexadiene-1,2-diol + NAD+ (R06783, EC 1.14.12.19). Catalysed by 3-phenylpropionate/trans-cinnamate dioxygenase ferredoxin reductase component: ASL14_13345.
- 2-Carboxy-2,5-dihydro-5-oxofuran-2-acetate => 2-Oxo-2,3-dihydrofuran-5-acetate. 2-Carboxy-2,5-dihydro-5-oxofuran-2-acetate <=> 2-Oxo-2,3-dihydrofuran-5-acetate + CO2 (R03470, EC 4.1.1.44). Catalysed by 4-carboxymuconolactone decarboxylase: ASL14_02840, ASL14_24435.
- 2,3-Dihydroxytoluene => 2-Hydroxy-6-keto-2,4-heptadienoate. 2,3-Dihydroxytoluene + Oxygen <=> 2-Hydroxy-6-keto-2,4-heptadienoate (R04089, EC 1.13.11.2). Catalysed by catechol 2,3-dioxygenase: ASL14_25205.
- Phenol => 4-Hydroxybenzoate. 4-Hydroxybenzoate <=> Phenol + CO2 (R01238, EC 4.1.1.61). Catalysed by vanillate/4-hydroxybenzoate decarboxylase subunit C: ASL14_09915; flavin prenyltransferase: ASL14_09920, ASL14_23325; vanillate/4-hydroxybenzoate decarboxylase subunit D: ASL14_09910.
- 3-Vinylcatechol => 2-Hydroxy-6-oxoocta-2,4,7-trienoate. 3-Vinylcatechol + Oxygen <=> 2-Hydroxy-6-oxoocta-2,4,7-trienoate (R05404, EC 1.13.11.2). Catalysed by catechol 2,3-dioxygenase: ASL14_25205.
- Phenylpropanoate => cis-3-(Carboxy-ethyl)-3,5-cyclo-hexadiene-1,2-diol. Phenylpropanoate + Oxygen + NADH + H+ <=> cis-3-(Carboxy-ethyl)-3,5-cyclo-hexadiene-1,2-diol + NAD+ (R06782, EC 1.14.12.19). Catalysed by 3-phenylpropionate/trans-cinnamate dioxygenase ferredoxin reductase component: ASL14_13345.
- 1-Hydroxymethylnaphthalene => 1-Naphthaldehyde. 1-Hydroxymethylnaphthalene + NAD+ <=> 1-Naphthaldehyde + NADH + H+ (R06917, EC 1.1.1.1). Catalysed by acetaldehyde dehydrogenase / alcohol dehydrogenase: ASL14_22685; alcohol dehydrogenase: ASL14_08210.
- (2-Naphthyl)methanol => 2-Naphthaldehyde. (2-Naphthyl)methanol + NAD+ <=> 2-Naphthaldehyde + NADH + H+ (R06927, EC 1.1.1.1). Catalysed by acetaldehyde dehydrogenase / alcohol dehydrogenase: ASL14_22685; alcohol dehydrogenase: ASL14_08210.
